One subsystem of Path2Models BMID000000141446, a genome-scale metabolic model of Yersinia pseudotuberculosis serotype O:1b (strain IP 31758): 5 reactions and 3 genes.
The model assigns no subsystems; reactions are grouped by the KEGG pathway of their KEGG reaction, so a group may be only a fragment of its pathway. Arrows are two-way because the pipeline did not curate directions.

reaction | equation | compartment | EC | gene rule | PMID
Digalactosylceramide galactohydrolase | H2O + lactosyl-N-acylsphingosine <-> D-galactosyl-N-acylsphingosine + D-galactopyranose | intracellular | 3.2.1.22 | YpsIP31758_2395 | -
R06099 | H2O + lactosyl-N-acylsphingosine <-> beta-D-glucosyl-(1<->1)-ceramide + D-galactopyranose | intracellular | 3.2.1.23 | YpsIP31758_1629 | -
UDP-glucose:N-acylsphingosine D-glucosyltransferase | H(+) + UDP + beta-D-glucosyl-(1<->1)-ceramide <-> N-acylsphingosine + UDP-D-glucose(2-) | intracellular | 2.4.1.80 | YpsIP31758_2102 | -
D-Glucosyl-N-acylsphingosine glucohydrolase | H2O + beta-D-glucosyl-(1<->1)-ceramide <-> N-acylsphingosine + D-glucopyranose | intracellular | 3.2.1.45, 3.2.1.62 | YpsIP31758_2102 | -
UDP-galactose:beta-D-glucosyl-(1<->1)-ceramide beta-1,4-galactosyltransferase | H(+) + UDP + lactosyl-N-acylsphingosine <-> beta-D-glucosyl-(1<->1)-ceramide + UDP-alpha-D-galactose | intracellular | 2.4.1.274, 2.4.1.275 | YpsIP31758_1629 | -

Genes: YpsIP31758_2395, YpsIP31758_1629, YpsIP31758_2102

Subsystem: Sphingolipid metabolism